One subsystem of 283165.4 (emmamglass/PATHGENN), a genome-scale metabolic model of Bartonella quintana str. Toulouse: 12 reactions and 17 genes.
The model file names no subsystems; reactions are grouped by the subsystem or pathway that their identifiers have in BiGG, VMH, KEGG or MetaCyc, so a group may be only a fragment of its pathway.
Identifiers like bgr:Bgr_02440 are KEGG genes, often of other species, which seem to stand in for this genome's matching genes.

- Pretyrosine + H+ -> CO2 + L-Phenylalanine + H2O in the cytosol. L-Arogenate hydro-lyase (decarboxylating) (EC 4.2.1.51, 4.2.1.91), encoded by bgr:Bgr_02440 or ful:C4N20_13790 or bvn:BVwin_02140 or bhn:PRJBM_00246 or pel:SAR11G3_00270.
- NADP + Shikimate <-> NADPH + 3-Dehydroshikimate + H+ in the cytosol. Shikimate 5-Dehydrogenase (EC 1.1.1.25, 1.1.1.282), encoded by tig:THII_0952 or bqu:BQ00030 or ptp:RCA23_c30470.
- 5-Dehydroquinate <-> H2O + 3-Dehydroshikimate in the cytosol. 3-DEHYDROQUINATE-DEHYDRATASE-RXN (EC 4.2.1.10), encoded by bqu:BQ01140.
- ATP + Shikimate <-> 3-phosphoshikimate + ADP + H+ in the cytosol. ATP:shikimate 3-phosphotransferase (EC 2.7.1.71), encoded by bqu:BQ13270 or scya:EJ357_08255.
- Phosphoenolpyruvate + 3-phosphoshikimate -> Phosphate + 5-O--1-Carboxyvinyl-3-phosphoshikimate in the cytosol. 3-Phosphoshikimate 1-Carboxyvinyltransferase (EC 2.5.1.19), encoded by bqu:BQ00880.
- 5-O--1-Carboxyvinyl-3-phosphoshikimate -> Phosphate + Chorismate in the cytosol. Chorismate Synthase (EC 4.2.3.5), encoded by bqu:BQ03510.
- Chorismate -> Prephenate in the cytosol. Chorismate Mutase (EC 5.4.99.5), encoded by bqu:BQ12930.
- Prephenate + H+ -> Phenylpyruvate + H2O + CO2 in the cytosol. Prephenate Dehydratase (EC 4.2.1.51, 4.2.1.91), encoded by bgr:Bgr_02440 or ful:C4N20_13790 or bvn:BVwin_02140 or bhn:PRJBM_00246 or pel:SAR11G3_00270.
- NAD + Prephenate -> NADH + CO2 + p-hydroxyphenylpyruvate in the cytosol. Prephenate Dehydrogenase (EC 1.3.1.12), encoded by bqu:BQ13130.
- NAD + Pretyrosine -> NADH + CO2 + L-Tyrosine in the cytosol. Arogenate dehydrogenase (EC 1.3.1.43, 1.3.1.79), encoded by bqu:BQ13130.
- H2O + Phosphoenolpyruvate + D-Erythrose4-phosphate -> Phosphate + DAHP in the cytosol. Dahpsyn-Rxn.N (EC 2.5.1.54, 4.1.2.15), encoded by bqu:BQ06790.
- DAHP -> Phosphate + 5-Dehydroquinate in the cytosol. 3-Dehydroquinate-Synthase-Rxn.D (EC 4.2.3.4), encoded by bqu:BQ13280.

Subsystem: Phenylalanine, tyrosine and tryptophan biosynthesis